bin42.mdl (vicru93/Community-scale-metabolic-modelling-in-AD): Transport, extracellular
Organism: an organism or community that the file does not name
8 reactions and 2 genes.
The model file names no subsystems; reactions are grouped by the subsystem or pathway that their identifiers have in BiGG, VMH, KEGG or MetaCyc, so a group may be only a fragment of its pathway.

- Succinate [extracellular space] + H+ [extracellular space] <=> Succinate [cytosol] + H+ [cytosol]. Transport of succinate, extracellular (EC 2.A.56.-.-), encoded by bin42.fa_assembly.RAST.CDS.171 and bin42.fa_assembly.RAST.CDS.171_mRNA. MetaNetX MNXR104622.
- Pyruvate [extracellular space] + H+ [extracellular space] <=> Pyruvate [cytosol] + H+ [cytosol]. pyruvate reversible transport via proton symport, no gene assigned. MetaNetX MNXR103385.
- Acetate [extracellular space] + H+ [extracellular space] <=> Acetate [cytosol] + H+ [cytosol]. acetate reversible transport via proton symport (EC 2.A.1.13.-), no gene assigned. MetaNetX MNXR95429.
- Methanol [extracellular space] <=> Methanol [cytosol]. Methanol diffusion, no gene assigned. MetaNetX MNXR101464.
- CO2 [extracellular space] <=> CO2 [cytosol]. CO2 transporter via diffusion, no gene assigned. MetaNetX MNXR96810.
- H2S [cytosol] <=> H2S [extracellular space]. h2s transport (periplasm), no gene assigned. MetaNetX MNXR100494.
- H+ [extracellular space] + 5-Aminolevulinate [extracellular space] => H+ [cytosol] + 5-Aminolevulinate [cytosol]. GABA-specific permease, no gene assigned. MetaNetX MNXR95061.
- NADP [extracellular space] => NADP [cytosol]. NADP transporter, no gene assigned. MetaNetX MNXR101896.

Genes: bin42.fa_assembly.RAST.CDS.171, bin42.fa_assembly.RAST.CDS.171_mRNA